Cardiolipin Biosynthesis CL(i-13:0/15:0/i-15:0/a-17:0) (SMP0232837, PW234582)

Organism: Homo sapiens
Category: Metabolite Pathway / Metabolic

Description:
Cardiolipin (CL) is an important component of the inner mitochondrial membrane where it constitutes about 20% of the total lipid composition. It is essential for the optimal function of numerous enzymes that are involved in mitochondrial energy metabolism (Wikipedia). Cardiolipin biosynthesis occurs mainly in the mitochondria, but there also exists an alternative synthesis route for CDP-diacylglycerol that takes place in the endoplasmic reticulum. This second route may supplement this pathway. All membrane-localized enzymes are coloured dark green in the image. First, dihydroxyacetone phosphate (or glycerone phosphate) from glycolysis is used by the cytosolic enzyme glycerol-3-phosphate dehydrogenase [NAD(+)] to synthesize sn-glycerol 3-phosphate. Second, the mitochondrial outer membrane enzyme glycerol-3-phosphate acyltransferase esterifies an acyl-group to the sn-1 position of sn-glycerol 3-phosphate to form 1-acyl-sn-glycerol 3-phosphate (lysophosphatidic acid or LPA). Third, the enzyme 1-acyl-sn-glycerol-3-phosphate acyltransferase converts LPA into phosphatidic acid (PA or 1,2-diacyl-sn-glycerol 3-phosphate) by esterifying an acyl-group to the sn-2 position of the glycerol backbone. PA is then transferred to the inner mitochondrial membrane to continue cardiolipin synthesis. Fourth, magnesium-dependent phosphatidate cytidylyltransferase catalyzes the conversion of PA into CDP-diacylglycerol. Fifth, CDP-diacylglycerol--glycerol-3-phosphate 3-phosphatidyltransferase synthesizes phosphatidylglycerophosphate (PGP). Sixth, phosphatidylglycerophosphatase and protein-tyrosine phosphatase dephosphorylates PGP to form phosphatidylglycerol (PG). Last, cardiolipin synthase catalyzes the synthesis of cardiolipin by transferring a phosphatidyl group from a second CDP-diacylglycerol to PG. It requires a divalent metal cation cofactor.

Reactions among these elements:
1. Dihydroxyacetone phosphate + NADH => Glycerol 3-phosphate + NAD; catalyst: Glycerol-3-phosphate dehydrogenase [NAD(+)], cytoplasmic (GPD1)
2. Isotridecanoyl-CoA + Glycerol 3-phosphate => Coenzyme A + LysoPA(i-13:0/0:0); catalyst: Glycerol-3-phosphate acyltransferase (GPAM)

Proteins:
Glycerol-3-phosphate dehydrogenase [NAD(+)], cytoplasmic (GPD1, P21695); 1-Acyl-sn-glycerol-3-phosphate acyltransferase epsilon (AGPAT5, Q9NUQ2); Phosphatidate cytidylyltransferase 2 (CDS2, O95674); CDP-diacylglycerol--glycerol-3-phosphate 3-phosphatidyltransferase, mitochondrial (PGS1, Q32NB8); Phosphatidylglycerophosphatase and protein-tyrosine phosphatase 1 (PTPMT1, Q8WUK0); Cardiolipin synthase (CRLS1, Q9UJA2); Glycerol-3-phosphate acyltransferase

Genes in the diagram:
GPAM

Metabolites:
CDP-DG(i-15:0/a-17:0); Coenzyme A; Cytidine monophosphate; Cytidine triphosphate; Dihydroxyacetone phosphate; Glycerol 3-phosphate; Hydrogen Ion; Isotridecanoyl-CoA; LysoPA(i-13:0/0:0); NAD; NADH; Pentadecanoyl-CoA; PG(16:0/16:0); Phosphate; Pyrophosphate; Water

References:
PMID 16678169, PMID 21173190, PMID 22409430, PMID 18238778, PMID 16460752, PMID 24549054, PMID 7772607, PMID 14702039, PMID 17974005